# Diacylglycerol O-acyltransferase (Diacylglycerol O-acyltransferase 1, Dgat1, UniProt Q9Z2A7) (part 33 of 33)

Organism: Mus musculus

## Reactions catalysed
DG(i-22:0/17:0/0:0) + Isooctadecanoyl-CoA => TG(i-22:0/17:0/i-18:0) + Coenzyme A
DG(i-22:0/17:0/0:0) + Isotetracosanoyl-CoA => TG(i-22:0/17:0/i-24:0) + Coenzyme A
DG(i-22:0/18:0/0:0) + Stearoyl-CoA => TG(i-22:0/18:0/18:0) + Coenzyme A
DG(i-22:0/18:0/0:0) + Anteisotridecanoyl-CoA => TG(i-22:0/18:0/a-13:0) + Coenzyme A
DG(i-22:0/18:0/0:0) + Anteisopentadecanoyl-CoA => TG(i-22:0/18:0/a-15:0) + Coenzyme A
DG(i-22:0/18:0/0:0) + Anteisoheptadecanoyl-CoA => TG(i-22:0/18:0/a-17:0) + Coenzyme A
DG(i-22:0/18:0/0:0) + Isododecanoyl-CoA => TG(i-22:0/18:0/i-12:0) + Coenzyme A
DG(i-22:0/18:0/0:0) + Isotridecanoyl-CoA => TG(i-22:0/18:0/i-13:0) + Coenzyme A
DG(i-22:0/18:0/0:0) + Isotetradecanoyl-CoA => TG(i-22:0/18:0/i-14:0) + Coenzyme A
DG(i-22:0/18:0/0:0) + Isopentadecanoyl-CoA => TG(i-22:0/18:0/i-15:0) + Coenzyme A
DG(i-22:0/18:0/0:0) + Isohexadecanoyl-CoA => TG(i-22:0/18:0/i-16:0) + Coenzyme A
DG(i-22:0/18:0/0:0) + Isoheptadecanoyl-CoA => TG(i-22:0/18:0/i-17:0) + Coenzyme A
DG(i-22:0/18:0/0:0) + Isooctadecanoyl-CoA => TG(i-22:0/18:0/i-18:0) + Coenzyme A
DG(i-22:0/18:0/0:0) + Isotetracosanoyl-CoA => TG(i-22:0/18:0/i-24:0) + Coenzyme A
DG(i-22:0/a-13:0/0:0) + Anteisotridecanoyl-CoA => TG(i-22:0/a-13:0/a-13:0) + Coenzyme A
DG(i-22:0/a-13:0/0:0) + Anteisopentadecanoyl-CoA => TG(i-22:0/a-13:0/a-15:0) + Coenzyme A
DG(i-22:0/a-13:0/0:0) + Anteisoheptadecanoyl-CoA => TG(i-22:0/a-13:0/a-17:0) + Coenzyme A
DG(i-22:0/a-13:0/0:0) + Isododecanoyl-CoA => TG(i-22:0/a-13:0/i-12:0) + Coenzyme A
DG(i-22:0/a-13:0/0:0) + Isotridecanoyl-CoA => TG(i-22:0/a-13:0/i-13:0) + Coenzyme A
DG(i-22:0/a-13:0/0:0) + Isotetradecanoyl-CoA => TG(i-22:0/a-13:0/i-14:0) + Coenzyme A
DG(i-22:0/a-13:0/0:0) + Isopentadecanoyl-CoA => TG(i-22:0/a-13:0/i-15:0) + Coenzyme A
DG(i-22:0/a-13:0/0:0) + Isohexadecanoyl-CoA => TG(i-22:0/a-13:0/i-16:0) + Coenzyme A
DG(i-22:0/a-13:0/0:0) + Isoheptadecanoyl-CoA => TG(i-22:0/a-13:0/i-17:0) + Coenzyme A
DG(i-22:0/a-13:0/0:0) + Isooctadecanoyl-CoA => TG(i-22:0/a-13:0/i-18:0) + Coenzyme A
DG(i-22:0/a-13:0/0:0) + Isotetracosanoyl-CoA => TG(i-22:0/a-13:0/i-24:0) + Coenzyme A
DG(i-22:0/a-15:0/0:0) + Anteisopentadecanoyl-CoA => TG(i-22:0/a-15:0/a-15:0) + Coenzyme A
DG(i-22:0/a-15:0/0:0) + Anteisoheptadecanoyl-CoA => TG(i-22:0/a-15:0/a-17:0) + Coenzyme A
DG(i-22:0/a-15:0/0:0) + Isododecanoyl-CoA => TG(i-22:0/a-15:0/i-12:0) + Coenzyme A
DG(i-22:0/a-15:0/0:0) + Isotridecanoyl-CoA => TG(i-22:0/a-15:0/i-13:0) + Coenzyme A
DG(i-22:0/a-15:0/0:0) + Isotetradecanoyl-CoA => TG(i-22:0/a-15:0/i-14:0) + Coenzyme A
DG(i-22:0/a-15:0/0:0) + Isopentadecanoyl-CoA => TG(i-22:0/a-15:0/i-15:0) + Coenzyme A
DG(i-22:0/a-15:0/0:0) + Isohexadecanoyl-CoA => TG(i-22:0/a-15:0/i-16:0) + Coenzyme A
DG(i-22:0/a-15:0/0:0) + Isoheptadecanoyl-CoA => TG(i-22:0/a-15:0/i-17:0) + Coenzyme A
DG(i-22:0/a-15:0/0:0) + Isooctadecanoyl-CoA => TG(i-22:0/a-15:0/i-18:0) + Coenzyme A
DG(i-22:0/a-15:0/0:0) + Isotetracosanoyl-CoA => TG(i-22:0/a-15:0/i-24:0) + Coenzyme A
DG(i-22:0/a-17:0/0:0) + Anteisoheptadecanoyl-CoA => TG(i-22:0/a-17:0/a-17:0) + Coenzyme A
DG(i-22:0/a-17:0/0:0) + Isododecanoyl-CoA => TG(i-22:0/a-17:0/i-12:0) + Coenzyme A
DG(i-22:0/a-17:0/0:0) + Isotridecanoyl-CoA => TG(i-22:0/a-17:0/i-13:0) + Coenzyme A
DG(i-22:0/a-17:0/0:0) + Isotetradecanoyl-CoA => TG(i-22:0/a-17:0/i-14:0) + Coenzyme A
DG(i-22:0/a-17:0/0:0) + Isopentadecanoyl-CoA => TG(i-22:0/a-17:0/i-15:0) + Coenzyme A
DG(i-22:0/a-17:0/0:0) + Isohexadecanoyl-CoA => TG(i-22:0/a-17:0/i-16:0) + Coenzyme A
DG(i-22:0/a-17:0/0:0) + Isoheptadecanoyl-CoA => TG(i-22:0/a-17:0/i-17:0) + Coenzyme A
DG(i-22:0/a-17:0/0:0) + Isooctadecanoyl-CoA => TG(i-22:0/a-17:0/i-18:0) + Coenzyme A
DG(i-22:0/a-17:0/0:0) + Isotetracosanoyl-CoA => TG(i-22:0/a-17:0/i-24:0) + Coenzyme A
DG(i-22:0/i-12:0/0:0) + Isododecanoyl-CoA => TG(i-22:0/i-12:0/i-12:0) + Coenzyme A
DG(i-22:0/i-12:0/0:0) + Isotridecanoyl-CoA => TG(i-22:0/i-12:0/i-13:0) + Coenzyme A
DG(i-22:0/i-12:0/0:0) + Isotetradecanoyl-CoA => TG(i-22:0/i-12:0/i-14:0) + Coenzyme A
DG(i-22:0/i-12:0/0:0) + Isopentadecanoyl-CoA => TG(i-22:0/i-12:0/i-15:0) + Coenzyme A
DG(i-22:0/i-12:0/0:0) + Isohexadecanoyl-CoA => TG(i-22:0/i-12:0/i-16:0) + Coenzyme A
DG(i-22:0/i-12:0/0:0) + Isoheptadecanoyl-CoA => TG(i-22:0/i-12:0/i-17:0) + Coenzyme A
DG(i-22:0/i-12:0/0:0) + Isooctadecanoyl-CoA => TG(i-22:0/i-12:0/i-18:0) + Coenzyme A
DG(i-22:0/i-12:0/0:0) + Isotetracosanoyl-CoA => TG(i-22:0/i-12:0/i-24:0) + Coenzyme A
DG(i-22:0/i-13:0/0:0) + Isotridecanoyl-CoA => TG(i-22:0/i-13:0/i-13:0) + Coenzyme A
DG(i-22:0/i-13:0/0:0) + Isotetradecanoyl-CoA => TG(i-22:0/i-13:0/i-14:0) + Coenzyme A
DG(i-22:0/i-13:0/0:0) + Isopentadecanoyl-CoA => TG(i-22:0/i-13:0/i-15:0) + Coenzyme A
DG(i-22:0/i-13:0/0:0) + Isohexadecanoyl-CoA => TG(i-22:0/i-13:0/i-16:0) + Coenzyme A
DG(i-22:0/i-13:0/0:0) + Isoheptadecanoyl-CoA => TG(i-22:0/i-13:0/i-17:0) + Coenzyme A
DG(i-22:0/i-13:0/0:0) + Isooctadecanoyl-CoA => TG(i-22:0/i-13:0/i-18:0) + Coenzyme A
DG(i-22:0/i-13:0/0:0) + Isotetracosanoyl-CoA => TG(i-22:0/i-13:0/i-24:0) + Coenzyme A
DG(i-22:0/i-14:0/0:0) + Isotetradecanoyl-CoA => TG(i-22:0/i-14:0/i-14:0) + Coenzyme A
DG(i-22:0/i-14:0/0:0) + Isopentadecanoyl-CoA => TG(i-22:0/i-14:0/i-15:0) + Coenzyme A
DG(i-22:0/i-14:0/0:0) + Isohexadecanoyl-CoA => TG(i-22:0/i-14:0/i-16:0) + Coenzyme A
DG(i-22:0/i-14:0/0:0) + Isoheptadecanoyl-CoA => TG(i-22:0/i-14:0/i-17:0) + Coenzyme A
DG(i-22:0/i-14:0/0:0) + Isooctadecanoyl-CoA => TG(i-22:0/i-14:0/i-18:0) + Coenzyme A
DG(i-22:0/i-14:0/0:0) + Isotetracosanoyl-CoA => TG(i-22:0/i-14:0/i-24:0) + Coenzyme A
DG(i-22:0/i-15:0/0:0) + Isopentadecanoyl-CoA => TG(i-22:0/i-15:0/i-15:0) + Coenzyme A
DG(i-22:0/i-15:0/0:0) + Isohexadecanoyl-CoA => TG(i-22:0/i-15:0/i-16:0) + Coenzyme A
DG(i-22:0/i-15:0/0:0) + Isoheptadecanoyl-CoA => TG(i-22:0/i-15:0/i-17:0) + Coenzyme A
DG(i-22:0/i-15:0/0:0) + Isooctadecanoyl-CoA => TG(i-22:0/i-15:0/i-18:0) + Coenzyme A
DG(i-22:0/i-15:0/0:0) + Isotetracosanoyl-CoA => TG(i-22:0/i-15:0/i-24:0) + Coenzyme A
DG(i-22:0/i-16:0/0:0) + Isohexadecanoyl-CoA => TG(i-22:0/i-16:0/i-16:0) + Coenzyme A
DG(i-22:0/i-16:0/0:0) + Isoheptadecanoyl-CoA => TG(i-22:0/i-16:0/i-17:0) + Coenzyme A
DG(i-22:0/i-16:0/0:0) + Isooctadecanoyl-CoA => TG(i-22:0/i-16:0/i-18:0) + Coenzyme A
DG(i-22:0/i-16:0/0:0) + Isotetracosanoyl-CoA => TG(i-22:0/i-16:0/i-24:0) + Coenzyme A
DG(i-22:0/i-17:0/0:0) + Isoheptadecanoyl-CoA => TG(i-22:0/i-17:0/i-17:0) + Coenzyme A
DG(i-22:0/i-17:0/0:0) + Isooctadecanoyl-CoA => TG(i-22:0/i-17:0/i-18:0) + Coenzyme A
DG(i-22:0/i-17:0/0:0) + Isotetracosanoyl-CoA => TG(i-22:0/i-17:0/i-24:0) + Coenzyme A
DG(i-22:0/i-18:0/0:0) + Isooctadecanoyl-CoA => TG(i-22:0/i-18:0/i-18:0) + Coenzyme A
DG(i-22:0/i-18:0/0:0) + Isotetracosanoyl-CoA => TG(i-22:0/i-18:0/i-24:0) + Coenzyme A
DG(i-22:0/i-22:0/0:0) + Lauroyl-CoA => TG(i-22:0/i-22:0/12:0) + Coenzyme A
DG(i-22:0/i-22:0/0:0) + Tridecanoyl-CoA => TG(i-22:0/i-22:0/13:0) + Coenzyme A
DG(i-22:0/i-22:0/0:0) + Tetradecanoyl-CoA  => TG(i-22:0/i-22:0/14:0) + Coenzyme A
DG(i-22:0/i-22:0/0:0) + Pentadecanoyl-CoA => TG(i-22:0/i-22:0/15:0) + Coenzyme A
DG(i-22:0/i-22:0/0:0) + Palmityl-CoA => TG(i-22:0/i-22:0/16:0) + Coenzyme A
DG(i-22:0/i-22:0/0:0) + Heptadecanoyl-CoA => TG(i-22:0/i-22:0/17:0) + Coenzyme A
DG(i-22:0/i-22:0/0:0) + Stearoyl-CoA => TG(i-22:0/i-22:0/18:0) + Coenzyme A
DG(i-22:0/i-22:0/0:0) + Anteisotridecanoyl-CoA => TG(i-22:0/i-22:0/a-13:0) + Coenzyme A
DG(i-22:0/i-22:0/0:0) + Anteisopentadecanoyl-CoA => TG(i-22:0/i-22:0/a-15:0) + Coenzyme A
DG(i-22:0/i-22:0/0:0) + Anteisoheptadecanoyl-CoA => TG(i-22:0/i-22:0/a-17:0) + Coenzyme A
DG(i-22:0/i-22:0/0:0) + Isododecanoyl-CoA => TG(i-22:0/i-22:0/i-12:0) + Coenzyme A
DG(i-22:0/i-22:0/0:0) + Isotridecanoyl-CoA => TG(i-22:0/i-22:0/i-13:0) + Coenzyme A
DG(i-22:0/i-22:0/0:0) + Isotetradecanoyl-CoA => TG(i-22:0/i-22:0/i-14:0) + Coenzyme A
DG(i-22:0/i-22:0/0:0) + Isopentadecanoyl-CoA => TG(i-22:0/i-22:0/i-15:0) + Coenzyme A
DG(i-22:0/i-22:0/0:0) + Isohexadecanoyl-CoA => TG(i-22:0/i-22:0/i-16:0) + Coenzyme A
DG(i-22:0/i-22:0/0:0) + Isoheptadecanoyl-CoA => TG(i-22:0/i-22:0/i-17:0) + Coenzyme A
DG(i-22:0/i-22:0/0:0) + Isooctadecanoyl-CoA => TG(i-22:0/i-22:0/i-18:0) + Coenzyme A
DG(i-22:0/i-22:0/0:0) + Isodocosanoyl-CoA => TG(i-22:0/i-22:0/i-22:0) + Coenzyme A
DG(i-22:0/i-22:0/0:0) + Isotetracosanoyl-CoA => TG(i-22:0/i-22:0/i-24:0) + Coenzyme A
DG(i-22:0/i-24:0/0:0) + Isotetracosanoyl-CoA => TG(i-22:0/i-24:0/i-24:0) + Coenzyme A
DG(i-24:0/12:0/0:0) + Lauroyl-CoA => TG(i-24:0/12:0/12:0) + Coenzyme A
DG(i-24:0/12:0/0:0) + Tridecanoyl-CoA => TG(i-24:0/12:0/13:0) + Coenzyme A
DG(i-24:0/12:0/0:0) + Tetradecanoyl-CoA  => TG(i-24:0/12:0/14:0) + Coenzyme A
DG(i-24:0/12:0/0:0) + Pentadecanoyl-CoA => TG(i-24:0/12:0/15:0) + Coenzyme A
DG(i-24:0/12:0/0:0) + Palmityl-CoA => TG(i-24:0/12:0/16:0) + Coenzyme A
DG(i-24:0/12:0/0:0) + Heptadecanoyl-CoA => TG(i-24:0/12:0/17:0) + Coenzyme A
DG(i-24:0/12:0/0:0) + Stearoyl-CoA => TG(i-24:0/12:0/18:0) + Coenzyme A
DG(i-24:0/12:0/0:0) + Anteisotridecanoyl-CoA => TG(i-24:0/12:0/a-13:0) + Coenzyme A
DG(i-24:0/12:0/0:0) + Anteisopentadecanoyl-CoA => TG(i-24:0/12:0/a-15:0) + Coenzyme A
DG(i-24:0/12:0/0:0) + Anteisoheptadecanoyl-CoA => TG(i-24:0/12:0/a-17:0) + Coenzyme A
DG(i-24:0/12:0/0:0) + Isododecanoyl-CoA => TG(i-24:0/12:0/i-12:0) + Coenzyme A
DG(i-24:0/12:0/0:0) + Isotridecanoyl-CoA => TG(i-24:0/12:0/i-13:0) + Coenzyme A
DG(i-24:0/12:0/0:0) + Isotetradecanoyl-CoA => TG(i-24:0/12:0/i-14:0) + Coenzyme A
DG(i-24:0/12:0/0:0) + Isopentadecanoyl-CoA => TG(i-24:0/12:0/i-15:0) + Coenzyme A
DG(i-24:0/12:0/0:0) + Isohexadecanoyl-CoA => TG(i-24:0/12:0/i-16:0) + Coenzyme A
DG(i-24:0/12:0/0:0) + Isoheptadecanoyl-CoA => TG(i-24:0/12:0/i-17:0) + Coenzyme A
DG(i-24:0/12:0/0:0) + Isooctadecanoyl-CoA => TG(i-24:0/12:0/i-18:0) + Coenzyme A
DG(i-24:0/13:0/0:0) + Tridecanoyl-CoA => TG(i-24:0/13:0/13:0) + Coenzyme A
DG(i-24:0/13:0/0:0) + Tetradecanoyl-CoA  => TG(i-24:0/13:0/14:0) + Coenzyme A
DG(i-24:0/13:0/0:0) + Pentadecanoyl-CoA => TG(i-24:0/13:0/15:0) + Coenzyme A
DG(i-24:0/13:0/0:0) + Palmityl-CoA => TG(i-24:0/13:0/16:0) + Coenzyme A
DG(i-24:0/13:0/0:0) + Heptadecanoyl-CoA => TG(i-24:0/13:0/17:0) + Coenzyme A
DG(i-24:0/13:0/0:0) + Stearoyl-CoA => TG(i-24:0/13:0/18:0) + Coenzyme A
DG(i-24:0/13:0/0:0) + Anteisotridecanoyl-CoA => TG(i-24:0/13:0/a-13:0) + Coenzyme A
DG(i-24:0/13:0/0:0) + Anteisopentadecanoyl-CoA => TG(i-24:0/13:0/a-15:0) + Coenzyme A
DG(i-24:0/13:0/0:0) + Anteisoheptadecanoyl-CoA => TG(i-24:0/13:0/a-17:0) + Coenzyme A
DG(i-24:0/13:0/0:0) + Isododecanoyl-CoA => TG(i-24:0/13:0/i-12:0) + Coenzyme A
DG(i-24:0/13:0/0:0) + Isotridecanoyl-CoA => TG(i-24:0/13:0/i-13:0) + Coenzyme A
DG(i-24:0/13:0/0:0) + Isotetradecanoyl-CoA => TG(i-24:0/13:0/i-14:0) + Coenzyme A
DG(i-24:0/13:0/0:0) + Isopentadecanoyl-CoA => TG(i-24:0/13:0/i-15:0) + Coenzyme A
DG(i-24:0/13:0/0:0) + Isohexadecanoyl-CoA => TG(i-24:0/13:0/i-16:0) + Coenzyme A
DG(i-24:0/13:0/0:0) + Isoheptadecanoyl-CoA => TG(i-24:0/13:0/i-17:0) + Coenzyme A
DG(i-24:0/13:0/0:0) + Isooctadecanoyl-CoA => TG(i-24:0/13:0/i-18:0) + Coenzyme A
DG(i-24:0/14:0/0:0) + Tetradecanoyl-CoA  => TG(i-24:0/14:0/14:0) + Coenzyme A
DG(i-24:0/14:0/0:0) + Pentadecanoyl-CoA => TG(i-24:0/14:0/15:0) + Coenzyme A
DG(i-24:0/14:0/0:0) + Palmityl-CoA => TG(i-24:0/14:0/16:0) + Coenzyme A
DG(i-24:0/14:0/0:0) + Heptadecanoyl-CoA => TG(i-24:0/14:0/17:0) + Coenzyme A
DG(i-24:0/14:0/0:0) + Stearoyl-CoA => TG(i-24:0/14:0/18:0) + Coenzyme A
DG(i-24:0/14:0/0:0) + Anteisotridecanoyl-CoA => TG(i-24:0/14:0/a-13:0) + Coenzyme A
DG(i-24:0/14:0/0:0) + Anteisopentadecanoyl-CoA => TG(i-24:0/14:0/a-15:0) + Coenzyme A
DG(i-24:0/14:0/0:0) + Anteisoheptadecanoyl-CoA => TG(i-24:0/14:0/a-17:0) + Coenzyme A
DG(i-24:0/14:0/0:0) + Isododecanoyl-CoA => TG(i-24:0/14:0/i-12:0) + Coenzyme A
DG(i-24:0/14:0/0:0) + Isotridecanoyl-CoA => TG(i-24:0/14:0/i-13:0) + Coenzyme A
DG(i-24:0/14:0/0:0) + Isotetradecanoyl-CoA => TG(i-24:0/14:0/i-14:0) + Coenzyme A
DG(i-24:0/14:0/0:0) + Isopentadecanoyl-CoA => TG(i-24:0/14:0/i-15:0) + Coenzyme A
DG(i-24:0/14:0/0:0) + Isohexadecanoyl-CoA => TG(i-24:0/14:0/i-16:0) + Coenzyme A
DG(i-24:0/14:0/0:0) + Isoheptadecanoyl-CoA => TG(i-24:0/14:0/i-17:0) + Coenzyme A
DG(i-24:0/14:0/0:0) + Isooctadecanoyl-CoA => TG(i-24:0/14:0/i-18:0) + Coenzyme A
DG(i-24:0/15:0/0:0) + Pentadecanoyl-CoA => TG(i-24:0/15:0/15:0) + Coenzyme A
DG(i-24:0/15:0/0:0) + Palmityl-CoA => TG(i-24:0/15:0/16:0) + Coenzyme A
DG(i-24:0/15:0/0:0) + Heptadecanoyl-CoA => TG(i-24:0/15:0/17:0) + Coenzyme A
DG(i-24:0/15:0/0:0) + Stearoyl-CoA => TG(i-24:0/15:0/18:0) + Coenzyme A
DG(i-24:0/15:0/0:0) + Anteisotridecanoyl-CoA => TG(i-24:0/15:0/a-13:0) + Coenzyme A
DG(i-24:0/15:0/0:0) + Anteisopentadecanoyl-CoA => TG(i-24:0/15:0/a-15:0) + Coenzyme A
DG(i-24:0/15:0/0:0) + Anteisoheptadecanoyl-CoA => TG(i-24:0/15:0/a-17:0) + Coenzyme A
DG(i-24:0/15:0/0:0) + Isododecanoyl-CoA => TG(i-24:0/15:0/i-12:0) + Coenzyme A
DG(i-24:0/15:0/0:0) + Isotridecanoyl-CoA => TG(i-24:0/15:0/i-13:0) + Coenzyme A
DG(i-24:0/15:0/0:0) + Isotetradecanoyl-CoA => TG(i-24:0/15:0/i-14:0) + Coenzyme A
DG(i-24:0/15:0/0:0) + Isopentadecanoyl-CoA => TG(i-24:0/15:0/i-15:0) + Coenzyme A
DG(i-24:0/15:0/0:0) + Isohexadecanoyl-CoA => TG(i-24:0/15:0/i-16:0) + Coenzyme A
DG(i-24:0/15:0/0:0) + Isoheptadecanoyl-CoA => TG(i-24:0/15:0/i-17:0) + Coenzyme A
DG(i-24:0/15:0/0:0) + Isooctadecanoyl-CoA => TG(i-24:0/15:0/i-18:0) + Coenzyme A
DG(i-24:0/16:0/0:0) + Palmityl-CoA => TG(i-24:0/16:0/16:0) + Coenzyme A
DG(i-24:0/16:0/0:0) + Heptadecanoyl-CoA => TG(i-24:0/16:0/17:0) + Coenzyme A
DG(i-24:0/16:0/0:0) + Stearoyl-CoA => TG(i-24:0/16:0/18:0) + Coenzyme A
DG(i-24:0/16:0/0:0) + Anteisotridecanoyl-CoA => TG(i-24:0/16:0/a-13:0) + Coenzyme A
DG(i-24:0/16:0/0:0) + Anteisopentadecanoyl-CoA => TG(i-24:0/16:0/a-15:0) + Coenzyme A
DG(i-24:0/16:0/0:0) + Anteisoheptadecanoyl-CoA => TG(i-24:0/16:0/a-17:0) + Coenzyme A
DG(i-24:0/16:0/0:0) + Isododecanoyl-CoA => TG(i-24:0/16:0/i-12:0) + Coenzyme A
DG(i-24:0/16:0/0:0) + Isotridecanoyl-CoA => TG(i-24:0/16:0/i-13:0) + Coenzyme A
DG(i-24:0/16:0/0:0) + Isotetradecanoyl-CoA => TG(i-24:0/16:0/i-14:0) + Coenzyme A
DG(i-24:0/16:0/0:0) + Isopentadecanoyl-CoA => TG(i-24:0/16:0/i-15:0) + Coenzyme A
DG(i-24:0/16:0/0:0) + Isohexadecanoyl-CoA => TG(i-24:0/16:0/i-16:0) + Coenzyme A
DG(i-24:0/16:0/0:0) + Isoheptadecanoyl-CoA => TG(i-24:0/16:0/i-17:0) + Coenzyme A
DG(i-24:0/16:0/0:0) + Isooctadecanoyl-CoA => TG(i-24:0/16:0/i-18:0) + Coenzyme A
DG(i-24:0/17:0/0:0) + Heptadecanoyl-CoA => TG(i-24:0/17:0/17:0) + Coenzyme A
DG(i-24:0/17:0/0:0) + Stearoyl-CoA => TG(i-24:0/17:0/18:0) + Coenzyme A
DG(i-24:0/17:0/0:0) + Anteisotridecanoyl-CoA => TG(i-24:0/17:0/a-13:0) + Coenzyme A
DG(i-24:0/17:0/0:0) + Anteisopentadecanoyl-CoA => TG(i-24:0/17:0/a-15:0) + Coenzyme A
DG(i-24:0/17:0/0:0) + Anteisoheptadecanoyl-CoA => TG(i-24:0/17:0/a-17:0) + Coenzyme A
DG(i-24:0/17:0/0:0) + Isododecanoyl-CoA => TG(i-24:0/17:0/i-12:0) + Coenzyme A
DG(i-24:0/17:0/0:0) + Isotridecanoyl-CoA => TG(i-24:0/17:0/i-13:0) + Coenzyme A
DG(i-24:0/17:0/0:0) + Isotetradecanoyl-CoA => TG(i-24:0/17:0/i-14:0) + Coenzyme A
DG(i-24:0/17:0/0:0) + Isopentadecanoyl-CoA => TG(i-24:0/17:0/i-15:0) + Coenzyme A
DG(i-24:0/17:0/0:0) + Isohexadecanoyl-CoA => TG(i-24:0/17:0/i-16:0) + Coenzyme A
DG(i-24:0/17:0/0:0) + Isoheptadecanoyl-CoA => TG(i-24:0/17:0/i-17:0) + Coenzyme A
DG(i-24:0/17:0/0:0) + Isooctadecanoyl-CoA => TG(i-24:0/17:0/i-18:0) + Coenzyme A
DG(i-24:0/18:0/0:0) + Stearoyl-CoA => TG(i-24:0/18:0/18:0) + Coenzyme A
DG(i-24:0/18:0/0:0) + Anteisotridecanoyl-CoA => TG(i-24:0/18:0/a-13:0) + Coenzyme A
DG(i-24:0/18:0/0:0) + Anteisopentadecanoyl-CoA => TG(i-24:0/18:0/a-15:0) + Coenzyme A
DG(i-24:0/18:0/0:0) + Anteisoheptadecanoyl-CoA => TG(i-24:0/18:0/a-17:0) + Coenzyme A
DG(i-24:0/18:0/0:0) + Isododecanoyl-CoA => TG(i-24:0/18:0/i-12:0) + Coenzyme A
DG(i-24:0/18:0/0:0) + Isotridecanoyl-CoA => TG(i-24:0/18:0/i-13:0) + Coenzyme A
DG(i-24:0/18:0/0:0) + Isotetradecanoyl-CoA => TG(i-24:0/18:0/i-14:0) + Coenzyme A
DG(i-24:0/18:0/0:0) + Isopentadecanoyl-CoA => TG(i-24:0/18:0/i-15:0) + Coenzyme A
DG(i-24:0/18:0/0:0) + Isohexadecanoyl-CoA => TG(i-24:0/18:0/i-16:0) + Coenzyme A
DG(i-24:0/18:0/0:0) + Isoheptadecanoyl-CoA => TG(i-24:0/18:0/i-17:0) + Coenzyme A
DG(i-24:0/18:0/0:0) + Isooctadecanoyl-CoA => TG(i-24:0/18:0/i-18:0) + Coenzyme A
DG(i-24:0/a-13:0/0:0) + Anteisotridecanoyl-CoA => TG(i-24:0/a-13:0/a-13:0) + Coenzyme A
DG(i-24:0/a-13:0/0:0) + Anteisopentadecanoyl-CoA => TG(i-24:0/a-13:0/a-15:0) + Coenzyme A
DG(i-24:0/a-13:0/0:0) + Anteisoheptadecanoyl-CoA => TG(i-24:0/a-13:0/a-17:0) + Coenzyme A
DG(i-24:0/a-13:0/0:0) + Isododecanoyl-CoA => TG(i-24:0/a-13:0/i-12:0) + Coenzyme A
DG(i-24:0/a-13:0/0:0) + Isotridecanoyl-CoA => TG(i-24:0/a-13:0/i-13:0) + Coenzyme A
DG(i-24:0/a-13:0/0:0) + Isotetradecanoyl-CoA => TG(i-24:0/a-13:0/i-14:0) + Coenzyme A
DG(i-24:0/a-13:0/0:0) + Isopentadecanoyl-CoA => TG(i-24:0/a-13:0/i-15:0) + Coenzyme A
DG(i-24:0/a-13:0/0:0) + Isohexadecanoyl-CoA => TG(i-24:0/a-13:0/i-16:0) + Coenzyme A
DG(i-24:0/a-13:0/0:0) + Isoheptadecanoyl-CoA => TG(i-24:0/a-13:0/i-17:0) + Coenzyme A
DG(i-24:0/a-13:0/0:0) + Isooctadecanoyl-CoA => TG(i-24:0/a-13:0/i-18:0) + Coenzyme A
DG(i-24:0/a-15:0/0:0) + Anteisopentadecanoyl-CoA => TG(i-24:0/a-15:0/a-15:0) + Coenzyme A
DG(i-24:0/a-15:0/0:0) + Anteisoheptadecanoyl-CoA => TG(i-24:0/a-15:0/a-17:0) + Coenzyme A
DG(i-24:0/a-15:0/0:0) + Isododecanoyl-CoA => TG(i-24:0/a-15:0/i-12:0) + Coenzyme A
DG(i-24:0/a-15:0/0:0) + Isotridecanoyl-CoA => TG(i-24:0/a-15:0/i-13:0) + Coenzyme A
DG(i-24:0/a-15:0/0:0) + Isotetradecanoyl-CoA => TG(i-24:0/a-15:0/i-14:0) + Coenzyme A
DG(i-24:0/a-15:0/0:0) + Isopentadecanoyl-CoA => TG(i-24:0/a-15:0/i-15:0) + Coenzyme A
DG(i-24:0/a-15:0/0:0) + Isohexadecanoyl-CoA => TG(i-24:0/a-15:0/i-16:0) + Coenzyme A
DG(i-24:0/a-15:0/0:0) + Isoheptadecanoyl-CoA => TG(i-24:0/a-15:0/i-17:0) + Coenzyme A
DG(i-24:0/a-15:0/0:0) + Isooctadecanoyl-CoA => TG(i-24:0/a-15:0/i-18:0) + Coenzyme A
DG(i-24:0/a-17:0/0:0) + Anteisoheptadecanoyl-CoA => TG(i-24:0/a-17:0/a-17:0) + Coenzyme A
DG(i-24:0/a-17:0/0:0) + Isododecanoyl-CoA => TG(i-24:0/a-17:0/i-12:0) + Coenzyme A
DG(i-24:0/a-17:0/0:0) + Isotridecanoyl-CoA => TG(i-24:0/a-17:0/i-13:0) + Coenzyme A
DG(i-24:0/a-17:0/0:0) + Isotetradecanoyl-CoA => TG(i-24:0/a-17:0/i-14:0) + Coenzyme A
DG(i-24:0/a-17:0/0:0) + Isopentadecanoyl-CoA => TG(i-24:0/a-17:0/i-15:0) + Coenzyme A
DG(i-24:0/a-17:0/0:0) + Isohexadecanoyl-CoA => TG(i-24:0/a-17:0/i-16:0) + Coenzyme A
DG(i-24:0/a-17:0/0:0) + Isoheptadecanoyl-CoA => TG(i-24:0/a-17:0/i-17:0) + Coenzyme A
DG(i-24:0/a-17:0/0:0) + Isooctadecanoyl-CoA => TG(i-24:0/a-17:0/i-18:0) + Coenzyme A
DG(i-24:0/i-12:0/0:0) + Isododecanoyl-CoA => TG(i-24:0/i-12:0/i-12:0) + Coenzyme A
DG(i-24:0/i-12:0/0:0) + Isotridecanoyl-CoA => TG(i-24:0/i-12:0/i-13:0) + Coenzyme A
DG(i-24:0/i-12:0/0:0) + Isotetradecanoyl-CoA => TG(i-24:0/i-12:0/i-14:0) + Coenzyme A
DG(i-24:0/i-12:0/0:0) + Isopentadecanoyl-CoA => TG(i-24:0/i-12:0/i-15:0) + Coenzyme A
DG(i-24:0/i-12:0/0:0) + Isohexadecanoyl-CoA => TG(i-24:0/i-12:0/i-16:0) + Coenzyme A
DG(i-24:0/i-12:0/0:0) + Isoheptadecanoyl-CoA => TG(i-24:0/i-12:0/i-17:0) + Coenzyme A
DG(i-24:0/i-12:0/0:0) + Isooctadecanoyl-CoA => TG(i-24:0/i-12:0/i-18:0) + Coenzyme A
DG(i-24:0/i-13:0/0:0) + Isotridecanoyl-CoA => TG(i-24:0/i-13:0/i-13:0) + Coenzyme A
DG(i-24:0/i-13:0/0:0) + Isotetradecanoyl-CoA => TG(i-24:0/i-13:0/i-14:0) + Coenzyme A
DG(i-24:0/i-13:0/0:0) + Isopentadecanoyl-CoA => TG(i-24:0/i-13:0/i-15:0) + Coenzyme A
DG(i-24:0/i-13:0/0:0) + Isohexadecanoyl-CoA => TG(i-24:0/i-13:0/i-16:0) + Coenzyme A
DG(i-24:0/i-13:0/0:0) + Isoheptadecanoyl-CoA => TG(i-24:0/i-13:0/i-17:0) + Coenzyme A
DG(i-24:0/i-13:0/0:0) + Isooctadecanoyl-CoA => TG(i-24:0/i-13:0/i-18:0) + Coenzyme A
DG(i-24:0/i-14:0/0:0) + Isotetradecanoyl-CoA => TG(i-24:0/i-14:0/i-14:0) + Coenzyme A
DG(i-24:0/i-14:0/0:0) + Isopentadecanoyl-CoA => TG(i-24:0/i-14:0/i-15:0) + Coenzyme A
DG(i-24:0/i-14:0/0:0) + Isohexadecanoyl-CoA => TG(i-24:0/i-14:0/i-16:0) + Coenzyme A
DG(i-24:0/i-14:0/0:0) + Isoheptadecanoyl-CoA => TG(i-24:0/i-14:0/i-17:0) + Coenzyme A
DG(i-24:0/i-14:0/0:0) + Isooctadecanoyl-CoA => TG(i-24:0/i-14:0/i-18:0) + Coenzyme A
DG(i-24:0/i-15:0/0:0) + Isopentadecanoyl-CoA => TG(i-24:0/i-15:0/i-15:0) + Coenzyme A
DG(i-24:0/i-15:0/0:0) + Isohexadecanoyl-CoA => TG(i-24:0/i-15:0/i-16:0) + Coenzyme A
DG(i-24:0/i-15:0/0:0) + Isoheptadecanoyl-CoA => TG(i-24:0/i-15:0/i-17:0) + Coenzyme A
DG(i-24:0/i-15:0/0:0) + Isooctadecanoyl-CoA => TG(i-24:0/i-15:0/i-18:0) + Coenzyme A
DG(i-24:0/i-16:0/0:0) + Isohexadecanoyl-CoA => TG(i-24:0/i-16:0/i-16:0) + Coenzyme A
DG(i-24:0/i-16:0/0:0) + Isoheptadecanoyl-CoA => TG(i-24:0/i-16:0/i-17:0) + Coenzyme A
DG(i-24:0/i-16:0/0:0) + Isooctadecanoyl-CoA => TG(i-24:0/i-16:0/i-18:0) + Coenzyme A
DG(i-24:0/i-17:0/0:0) + Isoheptadecanoyl-CoA => TG(i-24:0/i-17:0/i-17:0) + Coenzyme A
DG(i-24:0/i-17:0/0:0) + Isooctadecanoyl-CoA => TG(i-24:0/i-17:0/i-18:0) + Coenzyme A
DG(i-24:0/i-18:0/0:0) + Isooctadecanoyl-CoA => TG(i-24:0/i-18:0/i-18:0) + Coenzyme A
DG(i-24:0/i-24:0/0:0) + Lauroyl-CoA => TG(i-24:0/i-24:0/12:0) + Coenzyme A
DG(i-24:0/i-24:0/0:0) + Tridecanoyl-CoA => TG(i-24:0/i-24:0/13:0) + Coenzyme A
DG(i-24:0/i-24:0/0:0) + Tetradecanoyl-CoA  => TG(i-24:0/i-24:0/14:0) + Coenzyme A
DG(i-24:0/i-24:0/0:0) + Pentadecanoyl-CoA => TG(i-24:0/i-24:0/15:0) + Coenzyme A
DG(i-24:0/i-24:0/0:0) + Palmityl-CoA => TG(i-24:0/i-24:0/16:0) + Coenzyme A
DG(i-24:0/i-24:0/0:0) + Heptadecanoyl-CoA => TG(i-24:0/i-24:0/17:0) + Coenzyme A
DG(i-24:0/i-24:0/0:0) + Stearoyl-CoA => TG(i-24:0/i-24:0/18:0) + Coenzyme A
DG(i-24:0/i-24:0/0:0) + Anteisotridecanoyl-CoA => TG(i-24:0/i-24:0/a-13:0) + Coenzyme A
DG(i-24:0/i-24:0/0:0) + Anteisopentadecanoyl-CoA => TG(i-24:0/i-24:0/a-15:0) + Coenzyme A
DG(i-24:0/i-24:0/0:0) + Anteisoheptadecanoyl-CoA => TG(i-24:0/i-24:0/a-17:0) + Coenzyme A
DG(i-24:0/i-24:0/0:0) + Isododecanoyl-CoA => TG(i-24:0/i-24:0/i-12:0) + Coenzyme A
DG(i-24:0/i-24:0/0:0) + Isotridecanoyl-CoA => TG(i-24:0/i-24:0/i-13:0) + Coenzyme A
DG(i-24:0/i-24:0/0:0) + Isotetradecanoyl-CoA => TG(i-24:0/i-24:0/i-14:0) + Coenzyme A
DG(i-24:0/i-24:0/0:0) + Isopentadecanoyl-CoA => TG(i-24:0/i-24:0/i-15:0) + Coenzyme A
DG(i-24:0/i-24:0/0:0) + Isohexadecanoyl-CoA => TG(i-24:0/i-24:0/i-16:0) + Coenzyme A
DG(i-24:0/i-24:0/0:0) + Isoheptadecanoyl-CoA => TG(i-24:0/i-24:0/i-17:0) + Coenzyme A
DG(i-24:0/i-24:0/0:0) + Isooctadecanoyl-CoA => TG(i-24:0/i-24:0/i-18:0) + Coenzyme A
DG(i-24:0/i-24:0/0:0) + Isotetracosanoyl-CoA => TG(i-24:0/i-24:0/i-24:0) + Coenzyme A